Pathway: Flagellar assembly - Streptococcus sp. KHUD_010
KEGG pathway stkh02040
Organism: Streptococcus sp. KHUD_010 (Prokaryotes > Bacteria > Bacilli > Streptococcus)
The steps and any description are KEGG's general ones. This genome's genes are matched to them by orthology.
Only part of this genome's gene assignments is listed here.
Class: Cellular Processes > Cell motility

## Genes
rpoD (ABKA15_04465): RNA polymerase primary sigma factor [K03086]
